Cardiolipin Biosynthesis CL(i-13:0/i-22:0/a-17:0/a-21:0) (SMP0060238, PW061188)

Organism: Homo sapiens
Category: Disease

Description
Cardiolipin (CL) is an important component of the inner mitochondrial membrane where it constitutes about 20% of the total lipid composition. It is essential for the optimal function of numerous enzymes that are involved in mitochondrial energy metabolism. (Wikipedia) Cardiolipin biosynthesis occurs mainly in the mitochondria, but there also exists an alternative synthesis route for CDP-diacylglycerol that takes place in the endoplasmic reticulum. This second route may supplement this pathway. All membrane-localized enzymes are coloured dark green in the image. First, dihydroxyacetone phosphate (or glycerone phosphate) from glycolysis is used by the cytosolic enzyme glycerol-3-phosphate dehydrogenase [NAD(+)] to synthesize sn-glycerol 3-phosphate. Second, the mitochondrial outer membrane enzyme glycerol-3-phosphate acyltransferase esterifies an acyl-group to the sn-1 position of sn-glycerol 3-phosphate to form 1-acyl-sn-glycerol 3-phosphate (lysophosphatidic acid or LPA). Third, the enzyme 1-acyl-sn-glycerol-3-phosphate acyltransferase converts LPA into phosphatidic acid (PA or 1,2-diacyl-sn-glycerol 3-phosphate) by esterifying an acyl-group to the sn-2 position of the glycerol backbone. PA is then transferred to the inner mitochondrial membrane to continue cardiolipin synthesis. Fourth, magnesium-dependent phosphatidate cytidylyltransferase catalyzes the conversion of PA into CDP-diacylglycerol. Fifth, CDP-diacylglycerol--glycerol-3-phosphate 3-phosphatidyltransferase synthesizes phosphatidylglycerophosphate (PGP). Sixth, phosphatidylglycerophosphatase and protein-tyrosine phosphatase dephosphorylates PGP to form phosphatidylglycerol (PG). Last, cardiolipin synthase catalyzes the synthesis of cardiolipin by transferring a phosphatidyl group from a second CDP-diacylglycerol to PG. It requires a divalent metal cation cofactor. Newly synthesized cardiolipins undergo remodeling, a process carried out by the enzyme tafazzin. A mutated tafazzin gene disrupts this post-synthetic remodeling and causes Barth syndrome (BTHS), an X-linked human disease (PMID: 16973164). BTHS patients seem to lack acyl specificity and consequently, many potential cardiolipin species can exist (PMID: 16226238).

Proteins
Phosphatidate cytidylyltransferase 2 (CDS2, O95674); Cardiolipin synthase (CRLS1, Q9UJA2); CDP-diacylglycerol--glycerol-3-phosphate 3-phosphatidyltransferase, mitochondrial (PGS1, Q32NB8); Glycerol-3-phosphate acyltransferase 1, mitochondrial (GPAM, Q9HCL2); Glycerol-3-phosphate dehydrogenase [NAD(+)], cytoplasmic (GPD1, P21695); Phosphatidylglycerophosphatase and protein-tyrosine phosphatase 1 (PTPMT1, Q8WUK0); 1-acyl-sn-glycerol-3-phosphate acyltransferase epsilon (AGPAT5, Q9NUQ2)

Metabolites
CDP-DG(a-17:0/a-21:0); CDP-DG(i-13:0/i-22:0); CL(i-13:0/i-22:0/a-17:0/a-21:0); Coenzyme A; Cytidine monophosphate; Cytidine triphosphate; Dihydroxyacetone phosphate; Glycerol 3-phosphate; Hydrogen Ion; Isodocosanoyl-CoA; Isotridecanoyl-CoA; LPA(i-13:0/0:0); NAD; NADH; PA(i-13:0/i-22:0); PG(i-13:0/i-22:0); PGP(i-13:0/i-22:0); Phosphate; Pyrophosphate; Water

Steps
1. NADH + Dihydroxyacetone phosphate + Hydrogen Ion => NAD + Glycerol 3-phosphate; enzyme: Glycerol-3-phosphate dehydrogenase [NAD(+)], cytoplasmic (GPD1)
2. Isotridecanoyl-CoA + Glycerol 3-phosphate => Coenzyme A + LPA(i-13:0/0:0); enzyme: Glycerol-3-phosphate acyltransferase 1, mitochondrial (GPAM)
3. LPA(i-13:0/0:0) + Isodocosanoyl-CoA => Coenzyme A + PA(i-13:0/i-22:0); enzyme: 1-acyl-sn-glycerol-3-phosphate acyltransferase epsilon (AGPAT5)
4. Cytidine triphosphate + PA(i-13:0/i-22:0) => CDP-DG(i-13:0/i-22:0) + Pyrophosphate; enzyme: Phosphatidate cytidylyltransferase 2 (CDS2); EC 2.7.7.41
5. CDP-DG(i-13:0/i-22:0) + Glycerol 3-phosphate => Cytidine monophosphate + PGP(i-13:0/i-22:0); enzyme: CDP-diacylglycerol--glycerol-3-phosphate 3-phosphatidyltransferase, mitochondrial (PGS1); EC 2.7.8.5
6. Water + PGP(i-13:0/i-22:0) => PG(i-13:0/i-22:0) + Phosphate; enzyme: Phosphatidylglycerophosphatase and protein-tyrosine phosphatase 1 (PTPMT1)
7. PG(i-13:0/i-22:0) + CDP-DG(a-17:0/a-21:0) => Cytidine monophosphate + CL(i-13:0/i-22:0/a-17:0/a-21:0); enzyme: Cardiolipin synthase (CRLS1)

Linked pathways
Glycolysis via Dihydroxyacetone phosphate

References
PMID 16678169, PMID 21173190, PMID 22409430, PMID 18238778, PMID 16460752, PMID 24549054, PMID 7772607, PMID 14702039, PMID 17974005